# Cardiolipin Biosynthesis CL(16:0/16:1(9Z)/20:4(5Z,8Z,11Z,14Z)/20:4(8Z,11Z,14Z,17Z)) (SMP0098384, PW099407)

Organism: Drosophila melanogaster
Category: Metabolite Pathway / Metabolic

## Steps
1. NADH + Dihydroxyacetone phosphate + Hydrogen Ion => NAD + Glycerol 3-phosphate; enzyme: Glycerol-3-phosphate dehydrogenase [NAD(+)], cytoplasmic (Gpdh)
2. Palmityl-CoA + Glycerol 3-phosphate => Coenzyme A + LPA(16:0/0:0); enzyme: BcDNA.GH07066 (mino)
3. LPA(16:0/0:0) + Palmitoleyl-CoA => Coenzyme A + PA(16:0/16:1(9Z)); enzyme: 1-acyl-sn-glycerol-3-phosphate acyltransferase (Agpat1)
4. Transport: PA(16:0/16:1(9Z)) [Mitochondrial Outer Membrane] => PA(16:0/16:1(9Z)) [Mitochondrial Inner Membrane]
5. Cytidine triphosphate + PA(16:0/16:1(9Z)) => CDP-DG(16:0/16:1(9Z)) + Pyrophosphate; enzyme: Phosphatidate cytidylyltransferase (CdsA-RA); EC 2.7.7.41
6. CDP-DG(16:0/16:1(9Z)) + Glycerol 3-phosphate => PGP(16:0/16:1(9Z)) + Cytidine monophosphate; enzyme: CDP-diacylglycerol--glycerol-3-phosphate 3-phosphatidyltransferase (PL D); EC 2.7.8.5
7. PGP(16:0/16:1(9Z)) + Water => PG(16:0/16:1(9Z)) + Phosphate; enzyme: Phosphatidylglycerophosphatase and protein-tyrosine phosphatase 1 (PTPMT1)
8. PG(16:0/16:1(9Z)) + CDP-DG(20:4(5Z,8Z,11Z,14Z)/20:4(8Z,11Z,14Z,17Z)) => Cytidine monophosphate + CL(16:0/16:1(9Z)/20:4(5Z,8Z,11Z,14Z)/20:4(8Z,11Z,14Z,17Z)); enzyme: Probable cardiolipin synthase (CMP-forming) (CLS)

## Linked pathways
Glycolysis via Dihydroxyacetone phosphate

## Proteins
Phosphatidate cytidylyltransferase (CdsA-RA, B6IDT4); BcDNA.GH07066 (mino, Q9Y137); 1-acyl-sn-glycerol-3-phosphate acyltransferase (Agpat1, Q9VYJ4); Glycerol-3-phosphate dehydrogenase [NAD(+)], cytoplasmic (Gpdh, Q9VML0); CDP-diacylglycerol--glycerol-3-phosphate 3-phosphatidyltransferase (PL D, Q9VE36); Phosphatidylglycerophosphatase and protein-tyrosine phosphatase 1 (PTPMT1, Q9VCI6); Probable cardiolipin synthase (CMP-forming) (CLS, Q9VBN4)

## Metabolites
CDP-DG(16:0/16:1(9Z)); CDP-DG(20:4(5Z,8Z,11Z,14Z)/20:4(8Z,11Z,14Z,17Z)); CL(16:0/16:1(9Z)/20:4(5Z,8Z,11Z,14Z)/20:4(8Z,11Z,14Z,17Z)); Coenzyme A; Cytidine monophosphate; Cytidine triphosphate; Dihydroxyacetone phosphate; Glycerol 3-phosphate; Hydrogen Ion; LPA(16:0/0:0); NAD; NADH; PA(16:0/16:1(9Z)); PG(16:0/16:1(9Z)); PGP(16:0/16:1(9Z)); Palmitoleyl-CoA; Palmityl-CoA; Phosphate; Pyrophosphate; Water

## Description
Cardiolipin (CL) is an important component of the inner mitochondrial membrane where it constitutes about 20% of the total lipid composition. It is essential for the optimal function of numerous enzymes that are involved in mitochondrial energy metabolism (Wikipedia). Cardiolipin biosynthesis occurs mainly in the mitochondria, but there also exists an alternative synthesis route for CDP-diacylglycerol that takes place in the endoplasmic reticulum. This second route may supplement this pathway. All membrane-localized enzymes are coloured dark green in the image. First, dihydroxyacetone phosphate (or glycerone phosphate) from glycolysis is used by the cytosolic enzyme glycerol-3-phosphate dehydrogenase [NAD(+)] to synthesize sn-glycerol 3-phosphate. Second, the mitochondrial outer membrane enzyme glycerol-3-phosphate acyltransferase esterifies an acyl-group to the sn-1 position of sn-glycerol 3-phosphate to form 1-acyl-sn-glycerol 3-phosphate (lysophosphatidic acid or LPA). Third, the enzyme 1-acyl-sn-glycerol-3-phosphate acyltransferase converts LPA into phosphatidic acid (PA or 1,2-diacyl-sn-glycerol 3-phosphate) by esterifying an acyl-group to the sn-2 position of the glycerol backbone. PA is then transferred to the inner mitochondrial membrane to continue cardiolipin synthesis. Fourth, magnesium-dependent phosphatidate cytidylyltransferase catalyzes the conversion of PA into CDP-diacylglycerol. Fifth, CDP-diacylglycerol--glycerol-3-phosphate 3-phosphatidyltransferase synthesizes phosphatidylglycerophosphate (PGP). Sixth, phosphatidylglycerophosphatase and protein-tyrosine phosphatase dephosphorylates PGP to form phosphatidylglycerol (PG). Last, cardiolipin synthase catalyzes the synthesis of cardiolipin by transferring a phosphatidyl group from a second CDP-diacylglycerol to PG. It requires a divalent metal cation cofactor.

## References
PMID 21676256, PMID 22409430, PMID 21985965, PMID 10731132, PMID 12537568, PMID 12537572